# Metabolic pathways - Podospora bellae-mahoneyi (part 7 of 10)
KEGG pathway pbel01100
Organism: Podospora bellae-mahoneyi (Eukaryotes > Fungi > Ascomycetes > Sordariomycetes)
The steps and any description are KEGG's general ones. This genome's genes are matched to them by orthology.
Only part of this genome's gene assignments is listed here.

[Further reactions]
  Pyruvate <=> (R)-Lactate. (R)-Lactate + 2 Ferricytochrome c <=> Pyruvate + 2 Ferrocytochrome c + 2 H+ (R00197, EC 1.1.2.4). Catalysed by D-lactate dehydrogenase (cytochrome): DLD1_1 (QC761_101800), DLD1_2 (QC761_119910), QC761_502940.
  Acetyl phosphate <=> Acetate. Acetyl phosphate + H2O <=> Acetate + Orthophosphate (R00317, EC 3.6.1.7). Catalysed by acylphosphatase: QC761_113510.
  Pyruvate <=> Acetyl-CoA. Pyruvate + CoA + NAD+ <=> Acetyl-CoA + CO2 + NADH + H+ (R00209, EC 1.2.1.104). Catalysed by pyruvate dehydrogenase E1 component subunit alpha: PDA1_2 (QC761_0110260); pyruvate dehydrogenase E1 component subunit beta: PDB1 (QC761_115800); dihydrolipoyl dehydrogenase: LPD1; pyruvate dehydrogenase E2 component (dihydrolipoyllysine-residue acetyltransferase): LAT1 (QC761_302310).
  Pyruvate <=> (S)-Lactate. (S)-Lactate + NAD+ <=> Pyruvate + NADH + H+ (R00703, EC 1.1.1.27). Catalysed by L-lactate dehydrogenase: QC761_105390.
  Pyruvate <=> L-Cysteine. L-Cysteine + H2O <=> Hydrogen sulfide + Pyruvate + Ammonia (R00782, EC 4.4.1.1, 4.4.1.13). Catalysed by cystathionine gamma-lyase: CYS3_1; cysteine-S-conjugate beta-lyase: STR3.
  L-Cystine <=> Thiocysteine. L-Cystine + H2O <=> Pyruvate + Ammonia + Thiocysteine (R02408, EC 4.4.1.1, 4.4.1.13). Catalysed by cystathionine gamma-lyase: CYS3_1; cysteine-S-conjugate beta-lyase: STR3.
  L-Cysteate <=> 3-Sulfopyruvate. L-Cysteate + 2-Oxoglutarate <=> 3-Sulfopyruvate + L-Glutamate (R02433, EC 2.6.1.1). Catalysed by aspartate aminotransferase, cytoplasmic: aat2; aspartate aminotransferase, mitochondrial: AAT1.
  Pyruvate <=> Mercaptopyruvate. Mercaptopyruvate + Thioredoxin <=> Hydrogen sulfide + Pyruvate + Thioredoxin disulfide (R03105, EC 2.8.1.2). Catalysed by thiosulfate/3-mercaptopyruvate sulfurtransferase: QC761_0087460, QC761_505190.
  3-Sulfinylpyruvate <=> 3-Sulfino-L-alanine. 3-Sulfino-L-alanine + 2-Oxoglutarate <=> 3-Sulfinylpyruvate + L-Glutamate (R02619, EC 2.6.1.1). Catalysed by aspartate aminotransferase, cytoplasmic: aat2; aspartate aminotransferase, mitochondrial: AAT1.
  3-Sulfino-L-alanine <=> L-Cysteine. L-Cysteine + Oxygen <=> 3-Sulfino-L-alanine (R00893, EC 1.13.11.20). Catalysed by cysteine dioxygenase: QC761_601190.
  L-Cysteine + [Enzyme]-cysteine <=> [Enzyme]-S-sulfanylcysteine. [Enzyme]-cysteine + L-Cysteine <=> [Enzyme]-S-sulfanylcysteine + L-Alanine (R07460, EC 2.8.1.7). Catalysed by cysteine desulfurase: NFS1 (QC761_200430).
  3-Sulfino-L-alanine <=> Hypotaurine. 3-Sulfino-L-alanine <=> Hypotaurine + CO2 (R02466, EC 4.1.1.15). Catalysed by glutamate decarboxylase: QC761_309440, GAD2.
  Taurine <=> L-Cysteate. L-Cysteate <=> Taurine + CO2 (R01682, EC 4.1.1.15). Catalysed by glutamate decarboxylase: QC761_309440, GAD2.
  Pyruvate <=> (R)-Lactate. Pyruvate + (R)-2-Hydroxyglutarate <=> (R)-Lactate + 2-Oxoglutarate (R11593, EC 1.1.99.40). Catalysed by (R)-2-hydroxyglutarate---pyruvate transhydrogenase: DLD2 (QC761_709950).
  Mercaptopyruvate <=> L-Cysteine. L-Cysteine + 2-Oxoglutarate <=> Mercaptopyruvate + Glutamate (R00896, EC 2.6.1.1). Catalysed by aspartate aminotransferase, cytoplasmic: aat2; aspartate aminotransferase, mitochondrial: AAT1.
  Phosphoenolpyruvate <=> Pyruvate. Nucleoside triphosphate + Pyruvate <=> NDP + Phosphoenolpyruvate (R02320, EC 2.7.1.40). Catalysed by pyruvate kinase: PYK1.
  Oxaloacetate <=> L-Aspartate. L-Aspartate + H2O + Oxygen <=> Oxaloacetate + Ammonia + Hydrogen peroxide (R00357, EC 1.4.3.2). Catalysed by L-amino-acid oxidase: QC761_608520.
  Glyoxylate <=> Glycolate. Glycolate + NAD+ <=> Glyoxylate + NADH + H+ (R00717, EC 1.1.1.26). Catalysed by glyoxylate reductase: GOR1.
  2-Oxoglutarate <=> Succinyl-CoA. 2-Oxoglutarate + CoA + NAD+ <=> Succinyl-CoA + CO2 + NADH + H+ (R08549, EC 1.2.1.105). Catalysed by 2-oxoglutarate dehydrogenase E1 component: KGD1; dihydrolipoyl dehydrogenase: LPD1; 2-oxoglutarate dehydrogenase E2 component (dihydrolipoamide succinyltransferase): KGD2.
  trans,trans-Farnesyl diphosphate <=> Aristolochene. trans,trans-Farnesyl diphosphate <=> Aristolochene + Diphosphate (R02307, EC 4.2.3.9). Catalysed by aristolochene synthase: QC761_511740.
  trans,trans-Farnesyl diphosphate <=> Squalene. 2 trans,trans-Farnesyl diphosphate + NADPH + H+ <=> Squalene + 2 Diphosphate + NADP+ (R06223, EC 2.5.1.21). Catalysed by farnesyl-diphosphate farnesyltransferase: ERG9.
  Lanosterol <=> 4,4-Dimethyl-5alpha-cholesta-8,14,24-trien-3beta-ol. Lanosterol + 6 Reduced ferredoxin + 6 H+ + 3 Oxygen <=> 4,4-Dimethyl-5alpha-cholesta-8,14,24-trien-3beta-ol + Formate + 6 Oxidized ferredoxin + 4 H2O (R12323, EC 1.14.15.36). Catalysed by sterol 14alpha-demethylase: ERG11.
  Zymosterol <=> 5alpha-Cholesta-7,24-dien-3beta-ol (R04804, EC 5.3.3.5). Catalysed by cholestenol Delta-isomerase: QC761_701670.
  Succinate semialdehyde <=> 2,4-Dihydroxyhept-2-enedioate. Succinate semialdehyde + Pyruvate <=> 2,4-Dihydroxyhept-2-enedioate (R01647, EC 4.1.2.52). Catalysed by 4-hydroxy-2-oxoheptanedioate aldolase: QC761_111940.
  2-Methylpropanoyl-CoA <=> 2-Methylprop-2-enoyl-CoA. 2-Methylpropanoyl-CoA + Acceptor <=> 2-Methylprop-2-enoyl-CoA + Reduced acceptor (R02661, EC 1.3.8.5, 1.3.8.7). Catalysed by acyl-CoA dehydrogenase: QC761_116230, QC761_210530; short-chain 2-methylacyl-CoA dehydrogenase: QC761_608420.
  2-Methylprop-2-enoyl-CoA <=> (S)-3-Hydroxyisobutyryl-CoA. 2-Methylprop-2-enoyl-CoA + H2O <=> (S)-3-Hydroxyisobutyryl-CoA (R04224, EC 4.2.1.17). Catalysed by enoyl-CoA hydratase: QC761_0047810, QC761_710210.
  (S)-3-Hydroxyisobutyryl-CoA <=> (S)-3-Hydroxyisobutyrate. (S)-3-Hydroxyisobutyryl-CoA + H2O <=> CoA + (S)-3-Hydroxyisobutyrate (R05064, EC 3.1.2.4). Catalysed by 3-hydroxyisobutyryl-CoA hydrolase: EHD3.
  (S)-3-Hydroxyisobutyrate <=> (S)-Methylmalonate semialdehyde. (S)-3-Hydroxyisobutyrate + NAD+ <=> (S)-Methylmalonate semialdehyde + NADH + H+ (R05066, EC 1.1.1.31). Catalysed by 3-hydroxyisobutyrate dehydrogenase: QC761_600995; 3-hydroxyisobutyrate/3-hydroxypropionate dehydrogenase: QC761_001090, QC761_001140, QC761_608640.
  (S)-Methylmalonate semialdehyde <=> Propanoyl-CoA. (S)-Methylmalonate semialdehyde + CoA + NAD+ <=> Propanoyl-CoA + CO2 + NADH + H+ (R00935, EC 1.2.1.27). Catalysed by malonate-semialdehyde dehydrogenase (acetylating) / methylmalonate-semialdehyde dehydrogenase: ALD6.
  (S)-Methylmalonate semialdehyde <=> Methylmalonate. (S)-Methylmalonate semialdehyde + NAD+ + H2O <=> Methylmalonate + NADH + H+ (R03869, EC 1.2.1.3). Catalysed by aldehyde dehydrogenase (NAD+): ALD2, QC761_404550, ALD5.
  (S)-Methylmalonate semialdehyde <=> L-3-Aminoisobutanoate. L-3-Aminoisobutanoate + 2-Oxoglutarate <=> (S)-Methylmalonate semialdehyde + L-Glutamate (R04188, EC 2.6.1.22). Catalysed by 4-aminobutyrate aminotransferase / (S)-3-amino-2-methylpropionate transaminase: UGA1.
  2-Methylpropanoyl-CoA <=> [Dihydrolipoyllysine-residue (2-methylpropanoyl)transferase] S-(2-methylpropanoyl)dihydrolipoyllysine. 2-Methylpropanoyl-CoA + Enzyme N6-(dihydrolipoyl)lysine <=> CoA + [Dihydrolipoyllysine-residue (2-methylpropanoyl)transferase] S-(2-methylpropanoyl)dihydrolipoyllysine (R02662, EC 2.3.1.168). Catalysed by 2-oxoisovalerate dehydrogenase E2 component (dihydrolipoyl transacylase): QC761_0015180.
  (9Z,12Z,15Z)-Octadecatrienoic acid <=> Phosphatidylcholine. Phosphatidylcholine + H2O <=> 1-Acyl-sn-glycero-3-phosphocholine + (9Z,12Z,15Z)-Octadecatrienoic acid (R07859, EC 3.1.1.4). Catalysed by TAG lipase / steryl ester hydrolase / phospholipase A2 / LPA acyltransferase: TGL5; cytosolic phospholipase A2: QC761_304760.
  Phosphatidylcholine <=> Phosphatidate. Phosphatidylcholine + H2O <=> Phosphatidate + Choline (R01310, EC 3.1.4.4). Catalysed by phospholipase D1/2: QC761_122750, QC761_301360, SPO14 (QC761_402860).
  Phenylpyruvate <=> 2-Hydroxyphenylacetate. Phenylpyruvate + Oxygen <=> 2-Hydroxyphenylacetate + CO2 (R01372, EC 1.13.11.27). Catalysed by 4-hydroxyphenylpyruvate dioxygenase: QC761_308470.
  L-Phenylalanine <=> Phenylpyruvate. L-Phenylalanine + H2O + Oxygen <=> Phenylpyruvate + Ammonia + Hydrogen peroxide (R00689, EC 1.4.3.2). Catalysed by L-amino-acid oxidase: QC761_608520.
  2-Phenylacetamide <=> Phenylacetic acid. 2-Phenylacetamide + H2O <=> Phenylacetic acid + Ammonia (R02540, EC 3.5.1.4). Catalysed by amidase: QC761_106410, QC761_118150, QC761_608890, QC761_611400.
  2,5-Dihydroxybenzoate <=> Maleylpyruvate. 2,5-Dihydroxybenzoate + Oxygen <=> Maleylpyruvate (R02656, EC 1.13.11.4). Catalysed by gentisate 1,2-dioxygenase: QC761_121750.
  3-Fumarylpyruvate <=> Fumarate + Pyruvate. 3-Fumarylpyruvate + H2O <=> Fumarate + Pyruvate (R01085, EC 3.7.1.5). Catalysed by acylpyruvate hydrolase: QC761_104240.
  L-Phenylalanine <=> 2-Phenylacetamide. L-Phenylalanine + Oxygen <=> 2-Phenylacetamide + CO2 (R00698, EC 1.11.1.21). Catalysed by catalase-peroxidase: QC761_611240.
  L-Tyrosine + 3,4-Dihydroxy-L-phenylalanine <=> Dopaquinone. 3,4-Dihydroxy-L-phenylalanine + L-Tyrosine + Oxygen <=> Dopaquinone + 3,4-Dihydroxy-L-phenylalanine + H2O (R02078, EC 1.14.18.1). Catalysed by tyrosinase: QC761_105740, QC761_108060, QC761_115850, QC761_118030, QC761_121700, QC761_300460, QC761_300971, QC761_506690, QC761_507480, QC761_510090, QC761_510410, QC761_602370, QC761_603730, QC761_610120, QC761_610400, QC761_700690.
  Mandelonitrile <=> Prunasin. Prunasin + H2O <=> Mandelonitrile + D-Glucose (R02558, EC 3.2.1.21). Catalysed by beta-glucosidase: QC761_710520; beta-glucosidase: QC761_108840, QC761_209330, QC761_210270, CEL3A (QC761_300590), QC761_403750, BGL4_1 (QC761_509310), QC761_610960, BGL4_2 (QC761_703190).
  Prunasin <=> Amygdalin. Prunasin + D-Glucose <=> Amygdalin + H2O (R02985, EC 3.2.1.21). Catalysed by beta-glucosidase: QC761_710520; beta-glucosidase: QC761_108840, QC761_209330, QC761_210270, CEL3A, QC761_403750, BGL4_1, QC761_610960, BGL4_2.
  Caffeate <=> Caffeoyl-CoA. ATP + Caffeate + CoA <=> AMP + Diphosphate + Caffeoyl-CoA (R01943, EC 6.2.1.12). Catalysed by 4-coumarate--CoA ligase: QC761_201960.
  Quercetin <=> Isoquercitrin. Isoquercitrin + H2O <=> Quercetin + beta-D-Glucose (R13065, EC 3.2.1.21). Catalysed by beta-glucosidase: QC761_108840, QC761_209330, QC761_210270, CEL3A, QC761_403750, BGL4_1, QC761_610960, BGL4_2.
  Ferulate <=> Feruloyl-CoA. ATP + Ferulate + CoA <=> AMP + Diphosphate + Feruloyl-CoA (R02194, EC 6.2.1.12). Catalysed by 4-coumarate--CoA ligase: QC761_201960.
  Sinapate <=> Sinapoyl-CoA. ATP + Sinapate + CoA <=> AMP + Diphosphate + Sinapoyl-CoA (R02221, EC 6.2.1.12). Catalysed by 4-coumarate--CoA ligase: QC761_201960.
  5-Hydroxyferulic acid <=> 5-Hydroxyferuloyl-CoA. 5-Hydroxyferulic acid + CoA + ATP <=> 5-Hydroxyferuloyl-CoA + AMP + Diphosphate (R06583, EC 6.2.1.12). Catalysed by 4-coumarate--CoA ligase: QC761_201960.
  4-Coumaryl alcohol <=> p-Hydroxyphenyl lignin (R04007, EC 1.11.1.21). Catalysed by catalase-peroxidase: QC761_611240.
  Coniferyl alcohol <=> Guaiacyl lignin (R02596, EC 1.11.1.21). Catalysed by catalase-peroxidase: QC761_611240.
  Sinapyl alcohol <=> Syringyl lignin (R03919, EC 1.11.1.21). Catalysed by catalase-peroxidase: QC761_611240.
  Versicolorin B <=> Dihydrodemethylsterigmatocystin (R10480). Catalysed by sterigmatocystin biosynthesis cytochrome P450 monooxygenase: QC761_207260; oxidoreductase AflX: QC761_207440; oxidoreductase AflY: QC761_207450.
  Dihydrodemethylsterigmatocystin <=> Dihydrosterigmatocystin. S-Adenosyl-L-methionine + Dihydrodemethylsterigmatocystin <=> S-Adenosyl-L-homocysteine + Dihydrosterigmatocystin (R10403, EC 2.1.1.109). Catalysed by demethylsterigmatocystin 6-O-methyltransferase: QC761_207430.
  D-Ribulose 5-phosphate <=> D-Ribulose. ATP + D-Ribulose <=> ADP + D-Ribulose 5-phosphate (R01526, EC 2.7.1.47). Catalysed by D-ribulokinase: NIC96_1 (QC761_306740).
  GMP <=> GDP. GDP + H2O <=> GMP + Orthophosphate (R00328, EC 3.6.1.5). Catalysed by Golgi apyrase: YND1.
  GDP <=> GTP. GTP + H2O <=> GDP + Orthophosphate (R00335, EC 3.6.1.5). Catalysed by Golgi apyrase: YND1.
  Guanosine 3'-diphosphate 5'-triphosphate <=> Guanosine 3',5'-bis(diphosphate). Guanosine 3'-diphosphate 5'-triphosphate + H2O <=> Guanosine 3',5'-bis(diphosphate) + Orthophosphate (R03409, EC 3.6.1.11). Catalysed by exopolyphosphatase: PPX1 (QC761_609850).
  GDP <=> GTP. GTP + Pyruvate <=> GDP + Phosphoenolpyruvate (R00430, EC 2.7.1.40). Catalysed by pyruvate kinase: PYK1.
  GTP <=> 3',5'-Cyclic GMP. GTP <=> 3',5'-Cyclic GMP + Diphosphate (R00434, EC 4.6.1.1). Catalysed by adenylate cyclase: QC761_103040.
  Xanthosine 5'-phosphate <=> Xanthosine. Xanthosine 5'-phosphate + H2O <=> Xanthosine + Orthophosphate (R02719, EC 3.1.3.5). Catalysed by 5'/3'-nucleotidase: QC761_501170.
  1,7-Dimethylxanthine <=> 1,7-Dimethyluric acid. 1,7-Dimethylxanthine + Oxygen + H2O <=> 1,7-Dimethyluric acid + Hydrogen peroxide (R07977, EC 1.17.3.2). Catalysed by xanthine dehydrogenase/oxidase: QC761_306240.
  dGTP <=> dGMP. dGTP + H2O <=> dGMP + Diphosphate (R01855, EC 3.6.1.-). Catalysed by XTP/dITP diphosphohydrolase: HAM1 (QC761_205430).
  Deoxyguanosine <=> dGMP. dGMP + H2O <=> Deoxyguanosine + Orthophosphate (R01968, EC 3.1.3.5, 3.1.3.89). Catalysed by 5'/3'-nucleotidase: QC761_501170; 5'-deoxynucleotidase: QC761_606420.
  Dihydrofolate <=> Folate. Dihydrofolate + NAD+ <=> Folate + NADH + H+ (R02235, EC 1.5.1.3). Catalysed by dihydrofolate reductase: QC761_709500.
  Folate <=> Tetrahydrofolate. Tetrahydrofolate + 2 NAD+ <=> Folate + 2 NADH + 2 H+ (R00937, EC 1.5.1.3). Catalysed by dihydrofolate reductase: QC761_709500.
  Tetrahydrofolate <=> 10-Formyltetrahydrofolate. 10-Formyltetrahydrofolate + H2O <=> Formate + Tetrahydrofolate (R00944, EC 3.5.1.10). Catalysed by formyltetrahydrofolate deformylase: QC761_611090.
  5,10-Methylenetetrahydrofolate <=> 5-Methyltetrahydrofolate. 5-Methyltetrahydrofolate + NADP+ <=> 5,10-Methylenetetrahydrofolate + NADPH + H+ (R01224, EC 1.5.1.53). Catalysed by methylenetetrahydrofolate reductase (NADPH): MET12 (QC761_209160), MET13 (QC761_602690).
  Folinic acid <=> 5,10-Methenyltetrahydrofolate. ATP + Folinic acid + H+ <=> ADP + Orthophosphate + 5,10-Methenyltetrahydrofolate (R02301, EC 6.3.3.2). Catalysed by 5-formyltetrahydrofolate cyclo-ligase: QC761_0026440.
  Tetrahydrofolate <=> 10-Formyltetrahydrofolate. L-Methionyl-tRNA + 10-Formyltetrahydrofolate <=> Tetrahydrofolate + N-Formylmethionyl-tRNA (R03940, EC 2.1.2.9). Catalysed by methionyl-tRNA formyltransferase: FMT1 (QC761_210060).
  Tetrahydrofolate <=> 5,10-Methenyltetrahydrofolate. 5'-Phosphoribosylglycinamide + 5,10-Methenyltetrahydrofolate + H2O <=> 5'-Phosphoribosyl-N-formylglycinamide + Tetrahydrofolate (R04326, EC 2.1.2.2). Catalysed by phosphoribosylglycinamide formyltransferase: ade5.
  Folate <=> Tetrahydrofolate. Tetrahydrofolate + 2 NADP+ <=> Folate + 2 NADPH + 2 H+ (R00940, EC 1.5.1.3). Catalysed by dihydrofolate reductase: QC761_709500.
  Dihydrofolate <=> Folate. Dihydrofolate + NADP+ <=> Folate + NADPH + H+ (R02236, EC 1.5.1.3). Catalysed by dihydrofolate reductase: QC761_709500.
  L-Methionine <=> 4-Methylthio-2-oxobutanoic acid. L-Methionine + H2O + Oxygen <=> 4-Methylthio-2-oxobutanoic acid + Ammonia + Hydrogen peroxide (R00648, EC 1.4.3.2). Catalysed by L-amino-acid oxidase: QC761_608520.
  Thiosulfate <=> Sulfite. Thiosulfate + Cyanide ion <=> Sulfite + Thiocyanate (R01931, EC 2.8.1.1). Catalysed by thiosulfate/3-mercaptopyruvate sulfurtransferase: QC761_0087460, QC761_505190.
  Sulfate <=> Adenylyl sulfate. ADP + Sulfate <=> Orthophosphate + Adenylyl sulfate (R00530, EC 2.7.7.5). Catalysed by sulfate adenylyltransferase (ADP) / ATP adenylyltransferase: APA2 (QC761_703650).
  Adenylyl sulfate <=> P1,P4-Bis(5'-adenosyl)tetraphosphate. Adenylyl sulfate + ATP <=> Sulfate + P1,P4-Bis(5'-adenosyl)tetraphosphate (R01618, EC 2.7.7.53). Catalysed by sulfate adenylyltransferase (ADP) / ATP adenylyltransferase: APA2.
  ADP <=> AMP. ADP + H2O <=> AMP + Orthophosphate (R00122, EC 3.6.1.5). Catalysed by Golgi apyrase: YND1.
  AMP <=> Adenosine. ATP + Adenosine <=> ADP + AMP (R00185, EC 2.7.1.20). Catalysed by adenosine kinase: ADO1 (QC761_708220).
  AMP <=> Adenine. AMP + Diphosphate <=> Adenine + 5-Phospho-alpha-D-ribose 1-diphosphate (R00190, EC 2.4.2.7). Catalysed by adenine phosphoribosyltransferase: APT1 (QC761_103400).
  P1,P4-Bis(5'-adenosyl)tetraphosphate <=> ADP. ADP + ATP <=> Orthophosphate + P1,P4-Bis(5'-adenosyl)tetraphosphate (R00126, EC 2.7.7.53). Catalysed by sulfate adenylyltransferase (ADP) / ATP adenylyltransferase: APA2.
  ATP <=> 3',5'-Cyclic AMP. ATP <=> 3',5'-Cyclic AMP + Diphosphate (R00089, EC 4.6.1.1). Catalysed by adenylate cyclase: QC761_103040.
  dATP <=> dADP. dATP + Pyruvate <=> dADP + Phosphoenolpyruvate (R01138, EC 2.7.1.40). Catalysed by pyruvate kinase: PYK1.
  dADP <=> dAMP. ATP + dAMP <=> ADP + dADP (R01547, EC 2.7.4.3). Catalysed by adenylate kinase: ADK1; adenylate kinase: FAP7.
  dAMP <=> Deoxyadenosine. dAMP + H2O <=> Deoxyadenosine + Orthophosphate (R02088, EC 3.1.3.5, 3.1.3.89). Catalysed by 5'/3'-nucleotidase: QC761_501170; 5'-deoxynucleotidase: QC761_606420.
  Deoxyadenosine <=> Deoxyinosine. Deoxyadenosine + H2O <=> Deoxyinosine + Ammonia (R02556, EC 3.5.4.4). Catalysed by adenosine deaminase CECR1: QC761_200460, QC761_407680.
  Sulfite <=> Sulfate. Sulfite + Oxygen + H2O <=> Sulfate + Hydrogen peroxide (R00533, EC 1.8.3.1). Catalysed by sulfite oxidase: QC761_508150, QC761_511310.
  Hydrogen sulfide <=> S-Sulfanylglutathione. Hydrogen sulfide + Glutathione + Quinone <=> S-Sulfanylglutathione + Hydroquinone (R11929, EC 1.8.5.8). Catalysed by eukaryotic sulfide quinone oxidoreductase: QC761_310800.
  L-Methionine <=> L-Methionine S-oxide. L-Methionine + Thioredoxin disulfide + H2O <=> L-Methionine S-oxide + Thioredoxin (R02025, EC 1.8.4.14). Catalysed by L-methionine (R)-S-oxide reductase: QC761_201630.
  1-(5'-Phosphoribosyl)-5-amino-4-imidazolecarboxamide <=> 5-Amino-4-imidazolecarboxyamide. 1-(5'-Phosphoribosyl)-5-amino-4-imidazolecarboxamide + Diphosphate <=> 5-Amino-4-imidazolecarboxyamide + 5-Phospho-alpha-D-ribose 1-diphosphate (R04378, EC 2.4.2.7). Catalysed by adenine phosphoribosyltransferase: APT1.
  Dimethylallyl diphosphate <=> tRNA containing 6-isopentenyladenosine. Dimethylallyl diphosphate + tRNA adenine <=> Diphosphate + tRNA containing 6-isopentenyladenosine (R01122, EC 2.5.1.75). Catalysed by tRNA dimethylallyltransferase: tit1 (QC761_206500).
  3-Methyl-2-oxobutanoic acid <=> [Dihydrolipoyllysine-residue (2-methylpropanoyl)transferase] S-(2-methylpropanoyl)dihydrolipoyllysine. 3-Methyl-2-oxobutanoic acid + Enzyme N6-(lipoyl)lysine <=> [Dihydrolipoyllysine-residue (2-methylpropanoyl)transferase] S-(2-methylpropanoyl)dihydrolipoyllysine + CO2 (R01701, EC 1.2.4.4). Catalysed by 2-oxoisovalerate dehydrogenase E1 component subunit alpha: QC761_406250; 2-oxoisovalerate dehydrogenase E1 component subunit beta: QC761_408840.
  2-Oxobutanoate <=> 2-(alpha-Hydroxypropyl)thiamine diphosphate. 2-Oxobutanoate + Thiamin diphosphate <=> 2-(alpha-Hydroxypropyl)thiamine diphosphate + CO2 (R10996, EC 1.2.4.4). Catalysed by 2-oxoisovalerate dehydrogenase E1 component subunit alpha: QC761_406250; 2-oxoisovalerate dehydrogenase E1 component subunit beta: QC761_408840.
  2-(alpha-Hydroxypropyl)thiamine diphosphate <=> Enzyme N6-(S-propyldihydrolipoyl)lysine. 2-(alpha-Hydroxypropyl)thiamine diphosphate + Enzyme N6-(lipoyl)lysine <=> Enzyme N6-(S-propyldihydrolipoyl)lysine + Thiamin diphosphate (R10997, EC 1.2.4.4). Catalysed by 2-oxoisovalerate dehydrogenase E1 component subunit alpha: QC761_406250; 2-oxoisovalerate dehydrogenase E1 component subunit beta: QC761_408840.
  (S)-3-Methyl-2-oxopentanoic acid <=> [Dihydrolipoyllysine-residue (2-methylpropanoyl)transferase] S-(2-methylbutanoyl)dihydrolipoyllysine. (S)-3-Methyl-2-oxopentanoic acid + Enzyme N6-(lipoyl)lysine <=> [Dihydrolipoyllysine-residue (2-methylpropanoyl)transferase] S-(2-methylbutanoyl)dihydrolipoyllysine + CO2 (R04225, EC 1.2.4.4). Catalysed by 2-oxoisovalerate dehydrogenase E1 component subunit alpha: QC761_406250; 2-oxoisovalerate dehydrogenase E1 component subunit beta: QC761_408840.
  (S)-2-Methylbutanoyl-CoA <=> [Dihydrolipoyllysine-residue (2-methylpropanoyl)transferase] S-(2-methylbutanoyl)dihydrolipoyllysine. (S)-2-Methylbutanoyl-CoA + Enzyme N6-(dihydrolipoyl)lysine <=> CoA + [Dihydrolipoyllysine-residue (2-methylpropanoyl)transferase] S-(2-methylbutanoyl)dihydrolipoyllysine (R03174, EC 2.3.1.168). Catalysed by 2-oxoisovalerate dehydrogenase E2 component (dihydrolipoyl transacylase): QC761_0015180.
  D-Fructose <=> D-Fructose 6-phosphate. ATP + D-Fructose <=> ADP + D-Fructose 6-phosphate (R00760, EC 2.7.1.1). Catalysed by hexokinase: hxk1, GLK1, NAG5.
  D-Fructose <=> D-Fructose 1-phosphate. ATP + D-Fructose <=> ADP + D-Fructose 1-phosphate (R00866, EC 2.7.1.3). Catalysed by ketohexokinase: QC761_203570.
  D-Fructose 1-phosphate <=> Glycerone phosphate. D-Fructose 1-phosphate <=> Glycerone phosphate + D-Glyceraldehyde (R02568, EC 4.1.2.13). Catalysed by fructose-bisphosphate aldolase, class II: FBA1, QC761_601000.
  alpha-D-Glucose <=> beta-D-Glucose (R01602, EC 5.1.3.3). Catalysed by aldose 1-epimerase: QC761_307540, QC761_500890, QC761_501790.
  beta-D-Glucose <=> beta-D-Glucose 6-phosphate. ATP + beta-D-Glucose <=> ADP + beta-D-Glucose 6-phosphate (R01600, EC 2.7.1.1). Catalysed by hexokinase: hxk1, GLK1, NAG5.
  alpha-D-Glucose <=> Dextrin. Dextrin + H2O <=> D-Glucose + Dextrin (R01791, EC 3.2.1.3). Catalysed by glucoamylase: QC761_303770, QC761_304910.
  CMP <=> Cytidine. CMP + H2O <=> Cytidine + Orthophosphate (R00511, EC 3.1.3.5). Catalysed by 5'/3'-nucleotidase: QC761_501170.
  Cytidine <=> Uridine. Cytidine + H2O <=> Uridine + Ammonia (R01878, EC 3.5.4.5). Catalysed by cytidine deaminase: QC761_109370.
  Uridine <=> Uracil. Uridine + H2O <=> Uracil + D-Ribose (R01080, EC 3.2.2.3). Catalysed by uridine nucleosidase: URH1 (QC761_110270).
  Malonate <=> Malonyl-CoA. ATP + Malonate + CoA <=> AMP + Diphosphate + Malonyl-CoA (R12300, EC 6.2.1.76, 6.2.1.-). Catalysed by malonyl-CoA/methylmalonyl-CoA synthetase: QC761_102690.
  Uracil <=> Pseudouridine 5'-phosphate. Uracil + D-Ribose 5-phosphate <=> Pseudouridine 5'-phosphate + H2O (R01055, EC 4.2.1.70). Catalysed by pseudouridylate synthase / pseudouridine kinase: QC761_107770.
  CMP <=> Cytidine. ATP + Cytidine <=> ADP + CMP (R00513, EC 2.7.1.48). Catalysed by uridine kinase: URK1 (QC761_124190).
  CMP <=> Cytidine. UTP + Cytidine <=> UDP + CMP (R00516). Catalysed by uridine kinase: URK1.
  CMP <=> Cytidine. GTP + Cytidine <=> GDP + CMP (R00517, EC 2.7.1.48). Catalysed by uridine kinase: URK1.
  CMP <=> Cytidine. dATP + Cytidine <=> dADP + CMP (R01548). Catalysed by uridine kinase: URK1.
  CMP <=> Cytidine. dGTP + Cytidine <=> dGDP + CMP (R02091). Catalysed by uridine kinase: URK1.
  CMP <=> Cytidine. dCTP + Cytidine <=> dCDP + CMP (R02371). Catalysed by uridine kinase: URK1.
  CMP <=> Cytidine. dUTP + Cytidine <=> dUDP + CMP (R02372). Catalysed by uridine kinase: URK1.
  CTP <=> CDP. CTP + H2O <=> CDP + Orthophosphate (R00569, EC 3.6.1.5). Catalysed by Golgi apyrase: YND1.
  CDP <=> CMP. ATP + CMP <=> ADP + CDP (R00512, EC 2.7.4.14). Catalysed by UMP-CMP kinase: QC761_0103240, URA6.
  CDP <=> CMP. CDP + H2O <=> CMP + Orthophosphate (R00514, EC 3.6.1.5). Catalysed by Golgi apyrase: YND1.
  UTP <=> UDP. UTP + H2O <=> UDP + Orthophosphate (R00159, EC 3.6.1.5). Catalysed by Golgi apyrase: YND1.
  dUDP <=> dUMP. ATP + dUMP <=> ADP + dUDP (R02098, EC 2.7.4.9). Catalysed by dTMP kinase: CDC8.
  dUMP <=> dCMP. dCMP + H2O <=> dUMP + Ammonia (R01663, EC 3.5.4.12). Catalysed by dCMP deaminase: DCD1 (QC761_201760).
  L-Lysine <=> (3S)-3,6-Diaminohexanoate (R00461, EC 5.4.3.2). Catalysed by lysine 2,3-aminomutase: QC761_113090.
  D-Proline <=> 1-Pyrroline-2-carboxylate. D-Proline + Oxygen <=> 1-Pyrroline-2-carboxylate + Hydrogen peroxide (R02894, EC 1.4.3.3). Catalysed by D-amino-acid oxidase: DAO1.
  Cadaverine <=> 5-Aminopentanal. Cadaverine + H2O + Oxygen <=> 5-Aminopentanal + Ammonia + Hydrogen peroxide (R06740, EC 1.4.3.21). Catalysed by primary-amine oxidase: AMO1 (QC761_404140), QC761_504820, QC761_507980, QC761_509740.
  (S)-2,3,4,5-Tetrahydropyridine-2-carboxylate <=> L-Pipecolate. L-Pipecolate + Oxygen <=> (S)-2,3,4,5-Tetrahydropyridine-2-carboxylate + Hydrogen peroxide (R02204, EC 1.5.3.7). Catalysed by sarcosine oxidase / L-pipecolate oxidase: QC761_408970, QC761_602240.
  L-Serine <=> Dehydroalanine. L-Serine <=> Dehydroalanine + H2O (R00590, EC 4.3.1.17). Catalysed by L-serine/L-threonine ammonia-lyase: CHA1.
  L-Serine <=> L-Cysteine. L-Serine + Hydrogen sulfide <=> L-Cysteine + H2O (R00891, EC 4.2.1.22). Catalysed by cystathionine beta-synthase: CYS4.
  L-Serine <=> 5,10-Methylenetetrahydromethanopterin. L-Serine + 5,6,7,8-Tetrahydromethanopterin <=> 5,10-Methylenetetrahydromethanopterin + Glycine + H2O (R09099, EC 2.1.2.1). Catalysed by glycine hydroxymethyltransferase: CBS2, SHM2.
  UDP-N-acetyl-alpha-D-glucosamine <=> Chitin. UDP-N-acetyl-alpha-D-glucosamine + Chitin <=> UDP + Chitin (R02335, EC 2.4.1.16). Catalysed by chitin synthase: CHS2_1 (QC761_0028010), CHS3_1 (QC761_0032000), CHS3_2 (QC761_112340), CHS2_2 (QC761_212490), QC761_303330, QC761_303340, QC761_304480.
  Chitin <=> N-Acetyl-D-glucosamine. Chitin + H2O <=> N-Acetyl-D-glucosamine + Chitin (R01206, EC 3.2.1.14, 3.2.1.231). Catalysed by chitinase: QC761_0024190, QC761_102250, CHT4_1 (QC761_108880), CHT4_2 (QC761_301970), QC761_303180, CHT4_3 (QC761_503290), CHT2_2 (QC761_606990); exo-chitodextrinase (reducing end): QC761_505160.
  Chitin <=> Chitobiose. Chitin + H2O <=> Chitobiose + Chitin (R02334, EC 3.2.1.14). Catalysed by chitinase: QC761_0024190, QC761_102250, CHT4_1, CHT4_2, QC761_303180, CHT4_3, CHT2_2.
  Chitobiose <=> N-Acetyl-D-glucosamine. Chitobiose + H2O <=> 2 N-Acetyl-D-glucosamine (R00022, EC 3.2.1.52). Catalysed by beta-N-acetylhexosaminidase: QC761_408720; hexosaminidase: NAG1_1.
  Uroporphyrinogen I <=> Coproporphyrinogen I. Uroporphyrinogen I <=> Coproporphyrinogen I + 4 CO2 (R04972, EC 4.1.1.37). Catalysed by uroporphyrinogen decarboxylase: HEM12.
  Heme <=> Cytochrome c. Cytochrome c <=> Apocytochrome c + Heme (R02480, EC 4.4.1.17). Catalysed by cytochrome c heme-lyase: CYC3 (QC761_0064510), QC761_502600.
  Heme <=> Heme O. Heme + H2O + trans,trans-Farnesyl diphosphate <=> Heme O + Diphosphate (R07411, EC 2.5.1.141). Catalysed by heme o synthase: COX10 (QC761_511540).
  Heme O <=> Heme A. Heme O + H2O + 2 Acceptor <=> Heme A + 2 Reduced acceptor (R07412, EC 1.17.99.9). Catalysed by heme a synthase: COX15_2 (QC761_409510).
  L-Proline <=> Hydroxyproline. L-Proline + 2-Oxoglutarate + Oxygen <=> Hydroxyproline + Succinate + CO2 (R01252, EC 1.14.11.2). Catalysed by prolyl 4-hydroxylase: QC761_105450, QC761_310340, QC761_502640, QC761_702630.
  Hydroxyproline <=> L-1-Pyrroline-3-hydroxy-5-carboxylate. Hydroxyproline + NAD+ <=> L-1-Pyrroline-3-hydroxy-5-carboxylate + NADH + H+ (R03291, EC 1.5.1.2). Catalysed by pyrroline-5-carboxylate reductase: PRO3.
  Hydroxyproline <=> L-1-Pyrroline-3-hydroxy-5-carboxylate. Hydroxyproline + NADP+ <=> L-1-Pyrroline-3-hydroxy-5-carboxylate + NADPH + H+ (R03293, EC 1.5.1.2). Catalysed by pyrroline-5-carboxylate reductase: PRO3.
  alpha-D-Ribose 1-phosphate <=> D-Ribose 5-phosphate (R01057, EC 5.4.2.2). Catalysed by phosphoglucomutase: PGM2.
  UMP <=> Uridine. UMP + H2O <=> Uridine + Orthophosphate (R00963, EC 3.1.3.5). Catalysed by 5'/3'-nucleotidase: QC761_501170.
  UMP <=> Uracil. UMP + Diphosphate <=> Uracil + 5-Phospho-alpha-D-ribose 1-diphosphate (R00966, EC 2.4.2.9). Catalysed by uracil phosphoribosyltransferase: FUR1 (QC761_205270), QC761_706520.
  UMP <=> Uridine. UTP + Uridine <=> UDP + UMP (R00967). Catalysed by uridine kinase: URK1.
  UMP <=> Uridine. GTP + Uridine <=> GDP + UMP (R00968, EC 2.7.1.48). Catalysed by uridine kinase: URK1.
  UMP <=> Uridine. ITP + Uridine <=> IDP + UMP (R00970). Catalysed by uridine kinase: URK1.
  UMP <=> Uridine. dGTP + Uridine <=> dGDP + UMP (R01880). Catalysed by uridine kinase: URK1.
  UMP <=> Uridine. dTTP + Uridine <=> dTDP + UMP (R02097). Catalysed by uridine kinase: URK1.
  UMP <=> Uridine. dCTP + Uridine <=> dCDP + UMP (R02327). Catalysed by uridine kinase: URK1.
